# Cardiolipin Biosynthesis CL(22:5(7Z,10Z,13Z,16Z,19Z)/22:6(4Z,7Z,10Z,13Z,16Z,19Z)/16:1(9Z)/22:6(4Z,7Z,10Z,13Z,16Z,19Z)) (SMP0344637)

Organism: Mus musculus
Category: Metabolite Pathway / Metabolic

## Summary
Cardiolipin (CL) is an important component of the inner mitochondrial membrane where it constitutes about 20% of the total lipid composition. It is essential for the optimal function of numerous enzymes that are involved in mitochondrial energy metabolism (Wikipedia). Cardiolipin biosynthesis occurs mainly in the mitochondria, but there also exists an alternative synthesis route for CDP-diacylglycerol that takes place in the endoplasmic reticulum. This second route may supplement this pathway. All membrane-localized enzymes are coloured dark green in the image. First, dihydroxyacetone phosphate (or glycerone phosphate) from glycolysis is used by the cytosolic enzyme glycerol-3-phosphate dehydrogenase [NAD(+)] to synthesize sn-glycerol 3-phosphate. Second, the mitochondrial outer membrane enzyme glycerol-3-phosphate acyltransferase esterifies an acyl-group to the sn-1 position of sn-glycerol 3-phosphate to form 1-acyl-sn-glycerol 3-phosphate (lysophosphatidic acid or LPA). Third, the enzyme 1-acyl-sn-glycerol-3-phosphate acyltransferase converts LPA into phosphatidic acid (PA or 1,2-diacyl-sn-glycerol 3-phosphate) by esterifying an acyl-group to the sn-2 position of the glycerol backbone. PA is then transferred to the inner mitochondrial membrane to continue cardiolipin synthesis. Fourth, magnesium-dependent phosphatidate cytidylyltransferase catalyzes the conversion of PA into CDP-diacylglycerol. Fifth, CDP-diacylglycerol--glycerol-3-phosphate 3-phosphatidyltransferase synthesizes phosphatidylglycerophosphate (PGP). Sixth, phosphatidylglycerophosphatase and protein-tyrosine phosphatase dephosphorylates PGP to form phosphatidylglycerol (PG). Last, cardiolipin synthase catalyzes the synthesis of cardiolipin by transferring a phosphatidyl group from a second CDP-diacylglycerol to PG. It requires a divalent metal cation cofactor.

## References
PMID 3027100, PMID 3755721, PMID 3015943, PMID 1721057, PMID 16682971, PMID 16141072